One subsystem of SRR9219852.asm1 (Gibbons-Lab/2021_microbiome_course_data), a genome-scale metabolic model of an organism or community that the file does not name: 53 reactions and 41 genes.
The model file names no subsystems; reactions are grouped by the subsystem or pathway that their identifiers have in BiGG, VMH, KEGG or MetaCyc, so a group may be only a fragment of its pathway.

1. 3-hydroxyacyl-[acyl-carrier-protein] dehydratase (n-C8:0), EC 2.3.1.-, 2.3.1.85, 2.3.1.86, 4.2.1.58, 4.2.1.59, 4.2.1.61
   (R)-3-Hydroxyoctanoyl-[acyl-carrier protein] -> H2O + Trans-Oct-2-enoyl-[acyl-carrier protein]  (cytosol)
   Genes: k141_23_61 or k141_82_351

2. Enoyl-[acyl-carrier-protein] reductase (NADH) (n-C8:0), EC 2.3.1.-
   H+ + NADH + Trans-Oct-2-enoyl-[acyl-carrier protein] -> NAD+ + Octanoyl-ACP (n-C8:0ACP)  (cytosol)
   Genes: k141_59_126

3. Fatty-acyl-ACP hydrolase, EC 3.1.2.21
   H2O + Octanoyl-ACP (n-C8:0ACP) -> Acyl carrier protein + H+ + Octanoate (n-C8:0)  (cytosol)
   Genes: k141_120_92

4. Acyl-[acyl-carrier-protein] synthetase  (n-C14:1), EC 6.2.1.20
   Acyl carrier protein + ATP + Tetradecenoate (n-C14:1) -> AMP + Diphosphate + Cis-tetradec-7-enoyl-[acyl-carrier protein] (n-C14:1)  (cytosol)
   Genes: k141_77_334 or (k141_110_68 and k141_77_334)

5. Fatty-acyl-ACP hydrolase, EC 3.1.2.14
   H2O + Cis-tetradec-7-enoyl-[acyl-carrier protein] (n-C14:1) -> Acyl carrier protein + H+ + Tetradecenoate (n-C14:1)  (cytosol)
   Genes: k141_120_92

6. Acyl-[acyl-carrier-protein] synthetase  (n-C16:1)
   Acyl carrier protein + ATP + Hexadecenoate (n-C16:1) -> AMP + Cis-hexadec-9-enoyl-[acyl-carrier protein] (n-C16:1) + Diphosphate  (cytosol)
   Genes: k141_77_334 or (k141_110_68 and k141_77_334)

7. Fatty-acyl-ACP hydrolase, EC 3.1.2.14
   H2O + Cis-hexadec-9-enoyl-[acyl-carrier protein] (n-C16:1) -> Acyl carrier protein + H+ + Hexadecenoate (n-C16:1)  (cytosol)
   Genes: k141_120_92

8. Acyl-[acyl-carrier-protein] synthetase  (n-C12:0), EC 6.2.1.
   Acyl carrier protein + ATP + Dodecanoate (n-C12:0) -> AMP + Dodecanoyl-ACP (n-C12:0ACP) + Diphosphate  (cytosol)
   Genes: k141_77_334 or (k141_110_68 and k141_77_334)

9. Fatty-acyl-ACP hydrolase, EC 3.1.2.21
   Dodecanoyl-ACP (n-C12:0ACP) + H2O -> Acyl carrier protein + Dodecanoate (n-C12:0) + H+  (cytosol)
   Genes: k141_120_92

10. Acyl-[acyl-carrier-protein] synthetase  (n-C8:0), EC 6.2.1.
   Acyl carrier protein + ATP + Octanoate (n-C8:0) -> AMP + Octanoyl-ACP (n-C8:0ACP) + Diphosphate  (cytosol)
   Genes: k141_77_334 or (k141_110_68 and k141_77_334)

11. Enoyl-[acyl-carrier-protein] reductase (NADPH) (n-C8:0), EC 2.3.1.86
   H+ + NADPH + Trans-Oct-2-enoyl-[acyl-carrier protein] -> NADP+ + Octanoyl-ACP (n-C8:0ACP)  (cytosol)
   Genes: k141_59_126

12. D-alanine-D-alanine ligase (reversible), EC 6.3.2.4
   2 D-Alanine + ATP <-> ADP + D-Alanyl-D-alanine + H+ + Phosphate  (cytosol)
   Genes: k141_120_115 or k141_82_266

13. UDP-N-acetylmuramoyl-L-alanyl-D-glutamyl-meso-2,6-diaminopimeloyl-D-alanyl-D-alanine synthetase, EC 6.3.2.10
   D-Alanyl-D-alanine + ATP + UDP-N-acetylmuramoyl-L-alanyl-D-gamma-glutamyl-meso-2,6-diaminopimelate -> ADP + H+ + Phosphate + UDP-N-acetylmuramoyl-L-alanyl-D-glutamyl-meso-2,6-diaminopimeloyl-D-alanyl-D-alanine  (cytosol)
   Genes: k141_82_260

14. Phospho-N-acetylmuramoyl-pentapeptide-transferase (meso-2,6-diaminopimelate), EC 2.7.8.13
   Undecaprenyl phosphate + UDP-N-acetylmuramoyl-L-alanyl-D-glutamyl-meso-2,6-diaminopimeloyl-D-alanyl-D-alanine -> Undecaprenyl-diphospho-N-acetylmuramoyl-L-alanyl-D-glutamyl-meso-2,6-diaminopimeloyl-D-alanyl-D-alanine + UMP  (cytosol)
   Genes: k141_82_261

15. UDP-N-acetylglucosamine-N-acetylmuramyl-(pentapeptide)pyrophosphoryl-undecaprenol N-acetylglucosamine transferase, EC 2.4.1.227
   UDP-N-acetyl-D-glucosamine + Undecaprenyl-diphospho-N-acetylmuramoyl-L-alanyl-D-glutamyl-meso-2,6-diaminopimeloyl-D-alanyl-D-alanine -> H+ + Undecaprenyl-diphospho-N-acetylmuramoyl-(N-acetylglucosamine)-L-ala-D-glu-meso-2,6-diaminopimeloyl-D-ala-D-ala + UDP  (cytosol)
   Genes: k141_82_264

16. Ethanolamine ammonia-lyase, EC 4.3.1.7
   Ethanolamine -> Acetaldehyde + Ammonium  (cytosol)
   Genes: k141_92_166 or (k141_92_165 and k141_92_166)

17. Fatty-acid-CoA ligase (decanoate transport via vectoral Co-A coupling)
   ATP [cytosol] + CoA [cytosol] + Decanoate (n-C10:0) [periplasm] + H+ [periplasm] -> AMP [cytosol] + Decanoyl-CoA (n-C10:0CoA) [cytosol] + H+ [cytosol] + Diphosphate [cytosol]
   Genes: k141_47_167 or k141_47_268 or k141_92_13

18. Fatty-acid-CoA thioesterase (decanoate), EC 3.1.2.2
   Decanoyl-CoA (n-C10:0CoA) + H2O -> CoA + Decanoate (n-C10:0) + H+  (cytosol)
   Genes: k141_120_42

19. Fatty-acid-CoA ligase (dodecanoate transport via vectoral Co-A coupling)
   ATP [cytosol] + CoA [cytosol] + Dodecanoate (n-C12:0) [periplasm] + H+ [periplasm] -> AMP [cytosol] + Dodecanoyl-CoA (n-C12:0CoA) [cytosol] + H+ [cytosol] + Diphosphate [cytosol]
   Genes: k141_47_167 or k141_47_268 or k141_92_13

20. Fatty-acid-CoA thioesterase (dodecanoate), EC 3.1.2.2
   Dodecanoyl-CoA (n-C12:0CoA) + H2O -> CoA + Dodecanoate (n-C12:0) + H+  (cytosol)
   Genes: k141_120_42

21. Fatty-acid-CoA ligase (tetradecanoate transport via vectoral Co-A coupling)
   ATP [cytosol] + CoA [cytosol] + H+ [periplasm] + Tetradecanoate (n-C14:0) [periplasm] -> AMP [cytosol] + H+ [cytosol] + Diphosphate [cytosol] + Tetradecanoyl-CoA (n-C14:0CoA) [cytosol]
   Genes: k141_47_167 or k141_47_268 or k141_92_13

22. Fatty-acid-CoA thioesterase (tetradecanoate), EC 3.1.2.2
   H2O + Tetradecanoyl-CoA (n-C14:0CoA) -> CoA + H+ + Tetradecanoate (n-C14:0)  (cytosol)
   Genes: k141_120_42

23. Fatty-acid-CoA ligase (tetradecenoate transport via vectoral Co-A coupling)
   ATP [cytosol] + CoA [cytosol] + H+ [periplasm] + Tetradecenoate (n-C14:1) [periplasm] -> AMP [cytosol] + H+ [cytosol] + Diphosphate [cytosol] + Tetradecenoyl-CoA (n-C14:1CoA) [cytosol]
   Genes: k141_47_167 or k141_47_268 or k141_92_13

24. Fatty-acid-CoA thioesterase (tetradecenoate)
   H2O + Tetradecenoyl-CoA (n-C14:1CoA) -> CoA + H+ + Tetradecenoate (n-C14:1)  (cytosol)
   Genes: k141_120_42

25. Fatty-acid-CoA ligase (hexadecanoate transport via vectoral Co-A coupling)
   ATP [cytosol] + CoA [cytosol] + H+ [periplasm] + Hexadecanoate (n-C16:0) [periplasm] -> AMP [cytosol] + H+ [cytosol] + Palmitoyl-CoA (n-C16:0CoA) [cytosol] + Diphosphate [cytosol]
   Genes: k141_47_167 or k141_47_268 or k141_92_13

26. Fatty-acid-CoA thioesterase (hexadecanoate), EC 3.1.2.2, 3.1.2.22
   H2O + Palmitoyl-CoA (n-C16:0CoA) -> CoA + H+ + Hexadecanoate (n-C16:0)  (cytosol)
   Genes: k141_120_42

27. Fatty-acid-CoA ligase (hexadecenoate transport via vectoral Co-A coupling)
   ATP [cytosol] + CoA [cytosol] + H+ [periplasm] + Hexadecenoate (n-C16:1) [periplasm] -> AMP [cytosol] + H+ [cytosol] + Hexadecenoyl-CoA (n-C16:1CoA) [cytosol] + Diphosphate [cytosol]
   Genes: k141_47_167 or k141_47_268 or k141_92_13

28. Fatty-acid-CoA thioesterase (hexadecenoate)
   H2O + Hexadecenoyl-CoA (n-C16:1CoA) -> CoA + H+ + Hexadecenoate (n-C16:1)  (cytosol)
   Genes: k141_120_42

29. Fatty-acid-CoA ligase (octadecanoate transport via vectoral Co-A coupling)
   ATP [cytosol] + CoA [cytosol] + H+ [periplasm] + Octadecanoate (n-C18:0) [periplasm] -> AMP [cytosol] + H+ [cytosol] + Diphosphate [cytosol] + Stearoyl-CoA (n-C18:0CoA) [cytosol]
   Genes: k141_47_167 or k141_47_268 or k141_92_13

30. Fatty-acid-CoA thioesterase (octadecanoate), EC 3.1.2.2
   H2O + Stearoyl-CoA (n-C18:0CoA) -> CoA + H+ + Octadecanoate (n-C18:0)  (cytosol)
   Genes: k141_120_42

31. Fatty-acid-CoA ligase (octadecenoate transport via vectoral Co-A coupling)
   ATP [cytosol] + CoA [cytosol] + H+ [periplasm] + Octadecenoate (n-C18:1) [periplasm] -> AMP [cytosol] + H+ [cytosol] + Octadecenoyl-CoA (n-C18:1CoA) [cytosol] + Diphosphate [cytosol]
   Genes: k141_47_167 or k141_47_268 or k141_92_13

32. Fatty-acid-CoA thioesterase (octadecenoate)
   H2O + Octadecenoyl-CoA (n-C18:1CoA) -> CoA + H+ + Octadecenoate (n-C18:1)  (cytosol)
   Genes: k141_120_42

33. Fatty-acid-CoA ligase (hexanoate transport via vectoral Co-A coupling)
   ATP [cytosol] + CoA [cytosol] + H+ [periplasm] + Hexanoate (n-C6:0) [periplasm] -> AMP [cytosol] + H+ [cytosol] + Hexanoyl-CoA (n-C6:0CoA) [cytosol] + Diphosphate [cytosol]
   Genes: k141_47_167 or k141_47_268 or k141_92_13

34. Fatty-acid-CoA thioesterase (hexanoate)
   H2O + Hexanoyl-CoA (n-C6:0CoA) -> CoA + H+ + Hexanoate (n-C6:0)  (cytosol)
   Genes: k141_120_42

35. Fatty-acid-CoA ligase (octanoate transport via vectoral Co-A coupling)
   ATP [cytosol] + CoA [cytosol] + H+ [periplasm] + Octanoate (n-C8:0) [periplasm] -> AMP [cytosol] + H+ [cytosol] + Octanoyl-CoA (n-C8:0CoA) [cytosol] + Diphosphate [cytosol]
   Genes: k141_47_167 or k141_47_268 or k141_92_13

36. Fatty-acid-CoA thioesterase (octanoate)
   H2O + Octanoyl-CoA (n-C8:0CoA) -> CoA + H+ + Octanoate (n-C8:0)  (cytosol)
   Genes: k141_120_42

37. Glucosamine-1-phosphate N-acetyltransferase, EC 2.3.1.157, 2.3.1.4
   Acetyl-CoA + D-Glucosamine 1-phosphate -> N-Acetyl-D-glucosamine 1-phosphate + CoA + H+  (cytosol)
   Genes: k141_76_26

38. UDP-N-acetylglucosamine diphosphorylase, EC 2.7.7.23
   N-Acetyl-D-glucosamine 1-phosphate + H+ + UTP -> Diphosphate + UDP-N-acetyl-D-glucosamine  (cytosol)
   Genes: k141_76_26

39. UDP-N-acetylglucosamine 1-carboxyvinyltransferase, EC 2.5.1.7
   Phosphoenolpyruvate + UDP-N-acetyl-D-glucosamine -> Phosphate + UDP-N-acetyl-3-O-(1-carboxyvinyl)-D-glucosamine  (cytosol)
   Genes: k141_112_79

40. UDP-N-acetylenolpyruvoylglucosamine reductase, EC 1.3.1.98
   H+ + NADPH + UDP-N-acetyl-3-O-(1-carboxyvinyl)-D-glucosamine -> NADP+ + UDP-N-acetylmuramate  (cytosol)
   Genes: k141_75_1 or k141_77_149

41. UDP-N-acetylmuramoyl-L-alanine synthetase, EC 6.3.2.8
   L-Alanine + ATP + UDP-N-acetylmuramate -> ADP + H+ + Phosphate + UDP-N-acetylmuramoyl-L-alanine  (cytosol)
   Genes: k141_48_29 or k141_82_265

42. UDP-N-acetylmuramoyl-L-alanyl-D-glutamate synthetase, EC 6.3.2.9
   ATP + D-Glutamate + UDP-N-acetylmuramoyl-L-alanine -> ADP + H+ + Phosphate + UDP-N-acetylmuramoyl-L-alanyl-D-glutamate  (cytosol)
   Genes: k141_82_262

43. UDP-N-acetylmuramoyl-L-alanyl-D-glutamyl-meso-2,6-diaminopimelate synthetase, EC 6.3.2.13
   Meso-2,6-Diaminoheptanedioate + ATP + UDP-N-acetylmuramoyl-L-alanyl-D-glutamate -> ADP + H+ + Phosphate + UDP-N-acetylmuramoyl-L-alanyl-D-gamma-glutamyl-meso-2,6-diaminopimelate  (cytosol)
   Genes: k141_82_259

44. UTP-glucose-1-phosphate uridylyltransferase (irreversible), EC 2.7.7.64, 2.7.7.9
   D-Glucose 1-phosphate + H+ + UTP -> Diphosphate + UDPglucose  (cytosol)
   Genes: k141_33_9 or k141_59_71 or (k141_103_209 and k141_59_71)

45. Glutamine-fructose-6-phosphate transaminase, EC 2.6.1.16
   D-Fructose 6-phosphate + L-Glutamine -> D-Glucosamine 6-phosphate + L-Glutamate  (cytosol)
   Genes: k141_76_27

46. Phosphoglucosamine mutase, EC 5.4.2.10
   D-Glucosamine 1-phosphate <-> D-Glucosamine 6-phosphate  (cytosol)
   Genes: k141_112_92

47. Glutamate racemase, EC 5.1.1.3
   D-Glutamate <-> L-Glutamate  (cytosol)
   Genes: k141_0_101 or k141_80_3

48. Myo-inositol 1-phosphatase, EC 3.1.3.25
   H2O + 1D-myo-Inositol 1-phosphate -> Myo-Inositol + Phosphate  (cytosol)
   Genes: k141_48_12 or k141_92_271

49. Undecaprenyl-diphosphatase
   H2O + Undecaprenyl diphosphate -> H+ + Phosphate + Undecaprenyl phosphate  (cytosol)
   Genes: k141_45_46 or k141_59_115 or k141_77_69

50. Undecaprenyl-diphosphatase (periplasm)
   H2O + Undecaprenyl diphosphate -> H+ + Phosphate + Undecaprenyl phosphate  (extracellular space)
   Genes: k141_77_69

51. GDP-mannose mannosyl hydrolase
   GDP-D-mannose + H2O -> GDP + H+ + D-Mannose  (cytosol)
   Genes: k141_103_200

52. GDP-mannose phyrophosphatase, EC 3.6.1.-, 3.6.1.21
   GDP-D-mannose + H2O -> GMP + 2 H+ + D-Mannose 1-phosphate  (cytosol)
   Genes: k141_92_200

53. Mannose-1-phosphate guanylyltransferase (GDP), EC 2.7.7.22
   GDP + H+ + D-Mannose 1-phosphate -> GDP-D-mannose + Phosphate  (cytosol)
   Genes: k141_103_202 or k141_103_212 or k141_33_9

Subsystem: Cell Envelope Biosynthesis